Vitamin B6 metabolism in Schaalia odontolytica
Subsystem of 1660.0 (lanl/friendlyNets), a genome-scale metabolic model of Schaalia odontolytica. It holds 3 reactions and 4 genes.
The model file names no subsystems; reactions are grouped by the subsystem or pathway that their identifiers have in BiGG, VMH, KEGG or MetaCyc, so a group may be only a fragment of its pathway.

reaction | equation | compartment | EC | gene rule | PMID
O-Phospho-4-hydroxy-L-threonine phospho-lyase (adding water) | 4-(Phosphonooxy)-threonine + H2O → 4-Hydroxy-L-threonine + Phosphate | cytosol | 4.2.3.1 | WP_060566251.1 | -
Pyridoxal 5-phosphate synthase | L-Glutamine + Glyceraldehyde3-phosphate + D-Ribulose5-phosphate → Pyridoxal phosphate + 3 H2O + Phosphate + L-Glutamate + H+ | cytosol | - | WP_060567362.1 or pdxS | -
O-Phospho-4-hydroxy-L-threonine:2-oxoglutarate aminotransferase | 2-Oxoglutarate + 4-(Phosphonooxy)-threonine ⇌ 2-Oxo-3-hydroxy-4-phosphobutanoate + L-Glutamate | cytosol | 2.6.1.52 | WP_060565801.1 | -